methylgallate degradation in Treponema bryantii NK4A124
Subsystem of Treponema_bryantii_NK4A124_[TrebryNK4A124_FD]-draft (thh32/MiMiC2), a genome-scale metabolic model of Treponema bryantii NK4A124. It holds 3 reactions and 1 gene.

1. oxaloacetate carboxy-lyase (pyruvate-forming) (rxn00162_c0), EC 4.1.1.112, 4.1.1.3, 7.2.4.2
   H+ + Oxaloacetate -> CO2 + Pyruvate  (cytosol)
   Genes: scaffold00019_29765_28032

2. D-4-Hydroxy-2-oxoglutarate glyoxylate-lyase (rxn15044_c0), EC 4.1.1.112, 4.1.1.3, 7.2.4.2
   (2R)-2-hydroxy-4-oxopentanedioate <-> Glyoxalate + Pyruvate  (cytosol)
   Genes: scaffold00019_29765_28032

3. methyloxaloacetate carboxy-lyase (2-oxobutanoate-forming) (rxn00736_c0), EC 4.1.1.112, 4.1.1.3, 7.2.4.2
   H+ + Methyloxaloacetate -> CO2 + 2-Oxobutyrate  (cytosol)
   Genes: scaffold00019_29765_28032